SRR9206145.asm1 (Gibbons-Lab/2021_microbiome_course_data): Cofactor and Prosthetic Group Metabolism
Organism: an organism or community that the file does not name
20 reactions and 24 genes.
The model file names no subsystems; reactions are grouped by the subsystem or pathway that their identifiers have in BiGG, VMH, KEGG or MetaCyc, so a group may be only a fragment of its pathway.

- 2-Amino-4-hydroxy-6-(erythro-1,2,3-trihydroxypropyl)dihydropteridine triphosphate + 3 H2O => Dihydroneopterin + 2 H+ + 3 Phosphate in the cytosol. Alkaline phosphatase (Dihydroneopterin), encoded by k141_70_2.
- GTP + 3 H2O => 2 5 Diamino 6 hydroxy 4 5 phosphoribosylamino pyrimidine + Formate + 2 H+ + Diphosphate in the cytosol. GTP cyclohydrolase II, encoded by k141_119_10.
- ATP + GTP => AMP + Guanosine 3'-diphosphate 5'-triphosphate + H+ in the cytosol. ATP:GTP 3'-diphosphotransferase (EC 2.7.6.5), encoded by k141_186_30.
- ATP + H+ + Lipoate => Lipoyl-AMP + Diphosphate in the cytosol. Lipoate-ATP adenylate transferase, encoded by k141_55_28.
- H2O + NMN => Phosphate + N Ribosylnicotinamide in the cytosol. Nicotinamide ribonucleotide phosphohydrolase, encoded by k141_174_13.
- Phosphate + N Ribosylnicotinamide <=> Nicotinamide + Alpha-D-Ribose 1-phosphate + H+ in the cytosol. Purine-nucleoside phosphorylase, encoded by k141_15_24.
- Nicotinate D-ribonucleoside + Phosphate <=> Nicotinate + Alpha-D-Ribose 1-phosphate + H+ in the cytosol. Nucleotide phosphatase, encoded by k141_15_24.
- Beta-Alanine + ATP + (R)-Pantoate => AMP + (R)-Pantothenate + Diphosphate + H+ in the cytosol. Pantothenate synthase, encoded by k141_87_142.
- D-4'-Phosphopantothenate + CTP + L-Cysteine => N-((R)-4-Phosphopantothenoyl)-L-cysteine + CMP + Diphosphate + H+ in the cytosol. Phosphopantothenate-cysteine ligase, encoded by k141_89_149.
- ATP + Pyridoxal => ADP + Pyridoxal 5'-phosphate + H+ in the cytosol. Pyridoxal kinase, encoded by k141_213_94.
- ATP + Riboflavin C17H20N4O6 => ADP + FMN C17H19N4O9P + H+ in the cytosol. Riboflavin kinase, encoded by k141_73_28.
- ATP + FMN C17H19N4O9P + H+ => Flavin adenine dinucleotide oxidized + Diphosphate in the cytosol. FMN adenylyltransferase, encoded by k141_73_28.
- 4-(1-D-Ribitylamino)-5-aminouracil + 3,4-dihydroxy-2-butanone 4-phosphate => 6,7-Dimethyl-8-(1-D-ribityl)lumazine + 2 H2O + Phosphate in the cytosol. Riboflavin synthase, encoded by k141_58_80.
- Fe2+ + Staphyloferrin A <=> Iron bound extracellular staphyloferrin A in the extracellular space. Staphyloferrin A Mediated Iron Acquisition, encoded by k141_134_224.
- Fe2+ + Staphyloferrin B <=> Iron bound extracellular staphyloferrin B in the extracellular space. Staphyloferrin B Mediated Iron Acquisition, encoded by k141_134_224.
- 2 Superoxide anion + 2 H+ => Hydrogen peroxide + O2 in the cytosol. Superoxide dismutase, encoded by k141_104_156.
- Hydrogen peroxide + Reduced thioredoxin => 2 H2O + Oxidized thioredoxin in the cytosol. Hydrogen peroxide reductase (thioredoxin) (EC 1.11.1.15, 1.11.1.16), encoded by k141_154_45 or k141_18_7 or k141_217_53 or k141_74_111 or k141_97_136 or (k141_154_45 and k141_58_56) or (k141_154_45 and k141_97_136) or (k141_217_53 and k141_97_136) or (k141_58_56 and k141_74_111) or (k141_154_45 and k141_217_53 and k141_97_136) or (k141_217_52 and k141_217_53 and k141_74_111).
- GcvH N6-(lipoyl)lysine + Glycine + H+ => CO2 + S-Aminomethyldihydrolipoylprotein (gcvH) in the cytosol. Glycine-cleavage complex, encoded by k141_73_4 and k141_97_201.
- S-Aminomethyldihydrolipoylprotein (gcvH) + 5,6,7,8-Tetrahydrofolate => Dihydrolipolprotein (gcvH) + 5,10-Methylenetetrahydrofolate + Ammonium in the cytosol. Glycine cleavage complex, encoded by k141_209_6 and k141_73_4.
- Dihydrolipolprotein (gcvH) + Nicotinamide adenine dinucleotide <=> GcvH N6-(lipoyl)lysine + H+ + Nicotinamide adenine dinucleotide - reduced in the cytosol. Glycine-cleavage complex, encoded by k141_162_72 and k141_73_4.